Bacterial chemotaxis - Leptolyngbya sp. 15MV
KEGG pathway lepv02030
Organism: Leptolyngbya sp. 15MV (Prokaryotes > Bacteria > Cyanobacteriota > Leptolyngbya)
Derived from the reference map by orthology, which does not show that the pathway is active here.
Only part of this genome's gene assignments is listed here.
Class: Cellular Processes > Cell motility

## Interactions and regulation (reference wiring, genes placed by orthology)
Key: -> activation, -| inhibition, => induced expression, =| repressed expression, --- binding, -+- dissociation, ..> indirect effect, -/- lost interaction, ... state change.
J4558_17030 [cheA] -> cheB (phosphorylation)
the complex of fliM + fliG ..> J4558_25595 [motA]

## Genes
J4558_10240: protein-glutamate O-methyltransferase CheR [K00575; EC 2.1.1.80]
fliG (J4558_09770): flagellar motor switch protein FliG [K02410]
fliM (J4558_20435): flagellar motor switch protein FliM [K02416]
J4558_25595: MotA/TolQ/ExbB proton channel family protein [K02556]
J4558_17030: chemotaxis protein CheA [K03407; EC 2.7.13.3]
cheB (J4558_10245): two-component system, chemotaxis family, protein-glutamate methylesterase/glutaminase [K03412; EC 3.1.1.61, 3.5.1.44]
